GCF_000024405.1 (allons42/eBiota): Oxidative Phosphorylation
Organism: an organism or community that the file does not name
15 reactions and 8 genes.
The model file names no subsystems; reactions are grouped by the subsystem or pathway that their identifiers have in BiGG, VMH, KEGG or MetaCyc, so a group may be only a fragment of its pathway.

reaction | equation | compartment | EC | gene rule | PMID
ATPS4rpp: ATP synthase (four protons for one ATP) (periplasm) | ADP [cytosol] + Phosphate [cytosol] + 4 H+ [periplasm] => ATP [cytosol] + 3 H+ [cytosol] + H2O [cytosol] | several | 3.6.3.14 | WP_012859685.1 or WP_012859687.1 or (WP_012859687.1 and WP_012859688.1) | -
CA2abc: Calcium transport via ABC system | ATP [cytosol] + H2O [cytosol] + Calcium [extracellular space] => ADP [cytosol] + Calcium [cytosol] + H+ [cytosol] + Phosphate [cytosol] | several | 3.6.3.8 | WP_012859672.1 | -
FDH2: Formate dehydrogenase (quinone-8: 2 protons) | Formate [cytosol] + 3 H+ [cytosol] + Ubiquinone-8 [cytosol] => CO2 [cytosol] + Ubiquinol-8 [cytosol] + 2 H+ [extracellular space] | several | 1.2.2.1 | WP_012860575.1 | -
FDH3: Formate Dehydrogenase (menaquinone-8: 2 protons) | Formate [cytosol] + 3 H+ [cytosol] + Menaquinone 8 [cytosol] => CO2 [cytosol] + Menaquinol 8 [cytosol] + 2 H+ [extracellular space] | several | 1.2.2.1 | WP_012860575.1 | -
FDH4pp: Formate dehydrogenase (quinone-8) (periplasm) | 2 H+ [cytosol] + Ubiquinone-8 [cytosol] + Formate [periplasm] => Ubiquinol-8 [cytosol] + CO2 [periplasm] + H+ [periplasm] | several | - | WP_012860575.1 | -
FDH4pp_1: Formate dehydrogenase (quinone-8) (periplasm) | 2 H+ [cytosol] + Ubiquinone-8 [cytosol] + Formate [periplasm] => CO2 [cytosol] + Ubiquinol-8 [cytosol] + H+ [periplasm] | several | 1.2.2.1 | WP_012860575.1 | -
FDH5pp: Formate Dehydrogenase (menaquinone-8) (periplasm) | 2 H+ [cytosol] + Menaquinone 8 [cytosol] + Formate [periplasm] => Menaquinol 8 [cytosol] + CO2 [periplasm] + H+ [periplasm] | several | - | WP_012860575.1 | -
FDH5pp_1: Formate Dehydrogenase (menaquinone-8) (periplasm) | 2 H+ [cytosol] + Menaquinone 8 [cytosol] + Formate [periplasm] => CO2 [cytosol] + Menaquinol 8 [cytosol] + H+ [periplasm] | several | 1.2.2.1 | WP_012860575.1 | -
NADH10: NADH dehydrogenase (menaquinone-8 & 0 protons) | H+ + Menaquinone 8 + NADH => Menaquinol 8 + NAD+ | cytosol | - | WP_012862851.1 | -
NADH5: NADH dehydrogenase (ubiquinone-8 ) | H+ + NADH + Ubiquinone-8 => NAD+ + Ubiquinol-8 | cytosol | - | WP_012862851.1 | -
NADH7: NADH dehydrogenase (menaquinone-8 & 2 protons) | 3 H+ [cytosol] + Menaquinone 8 [cytosol] + NADH [cytosol] => Menaquinol 8 [cytosol] + NAD+ [cytosol] + 2 H+ [extracellular space] | several | 1.6.5.3 | WP_012862851.1 | -
TRDR: Thioredoxin reductase (NADPH) | H+ + NADPH + Oxidized thioredoxin => NADP+ + Reduced thioredoxin | cytosol | 1.8.1.9 | WP_012861226.1 or WP_012863107.1 | -
DMSOR2e: Dimethyl sulfoxide reductase (Demethylmenaquinol 8) | 2-Demethylmenaquinol 8 [cytosol] + Dimethyl sulfoxide [extracellular space] => 2-Demethylmenaquinone 8 [cytosol] + Dimethyl sulfide [extracellular space] + H2O [extracellular space] | several | - | - | -
NADH8: NADH dehydrogenase (demethylmenaquinone-8 & 2.8 protons) | 2-Demethylmenaquinone 8 [cytosol] + 3.8 H+ [cytosol] + NADH [cytosol] => 2-Demethylmenaquinol 8 [cytosol] + NAD+ [cytosol] + 2.8 H+ [extracellular space] | several | 1.6.5.3 | WP_012862851.1 | -
NADH9: NADH dehydrogenase (demethylmenaquinone-8 & 0 protons) | 2-Demethylmenaquinone 8 + H+ + NADH => 2-Demethylmenaquinol 8 + NAD+ | cytosol | - | WP_012862851.1 | -

Genes: WP_012859685.1, WP_012859687.1, WP_012859688.1, WP_012859672.1, WP_012860575.1, WP_012862851.1, WP_012861226.1, WP_012863107.1